# De Novo Triacylglycerol Biosynthesis TG(8:0/15:0/a-15:0) (SMP0110118, PW111161)

Organism: Bos taurus
Category: Metabolic

## Summary
A triglyceride (TG, triacylglycerol, TAG, or triacylglyceride) is an ester derived from glycerol and three fatty acids. Triglycerides are the main constituents of body fat in humans and other animals, as well as vegetable fat. They are also present in the blood to enable the bidirectional transference of adipose fat and blood glucose from the liver, and are a major component of human skin oils (Wikipedia). De novo biosynthesis of triglycerides is also known as the phosphatidic acid pathway, and it is mainly associated with the liver and adipose tissue. All membrane-localized enzymes are coloured dark green in the image. First, dihydroxyacetone phosphate (or glycerone phosphate) from glycolysis is used by the cytosolic enzyme glycerol-3-phosphate dehydrogenase [NAD(+)] to synthesize sn-glycerol 3-phosphate. Second, the mitochondrial outer membrane enzyme glycerol-3-phosphate acyltransferase esterifies an acyl-group to the sn-1 position of sn-glycerol 3-phosphate to form 1-acyl-sn-glycerol 3-phosphate (lysophosphatidic acid or LPA). The next three steps are localized to the endoplasmic reticulum membrane. The enzyme 1-acyl-sn-glycerol-3-phosphate acyltransferase converts LPA into phosphatidic acid (1,2-diacyl-sn-glycerol 3-phosphate) by esterifying an acyl-group to the sn-2 position of the glycerol backbone. Next, magnesium-dependent phosphatidate phosphatase catalyzes the conversion of phosphatidic acid into diacylglycerol. Last, the enzyme diacylglycerol O-acyltransferase synthesizes triacylglycerol from diacylglycerol and a fatty acyl-CoA.

## Reactions and transport
1. NADH + Dihydroxyacetone phosphate + Hydrogen Ion => NAD + Glycerol 3-phosphate; enzyme: Glycerol-3-phosphate dehydrogenase [NAD(+)], cytoplasmic (GPD1)
2. Octanoyl-CoA + Glycerol 3-phosphate => Coenzyme A + LPA(8:0/0:0); enzyme: Dihydroxyacetone phosphate acyltransferase (GNPAT)
3. Transport: LPA(8:0/0:0) [Mitochondrial Outer Membrane] => LPA(8:0/0:0) [Endoplasmic Reticulum Membrane]
4. LPA(8:0/0:0) + Pentadecanoyl-CoA => Coenzyme A + PA(8:0/15:0); enzyme: 1-acyl-sn-glycerol-3-phosphate acyltransferase alpha (AGPAT1)
5. Water + PA(8:0/15:0) => DG(8:0/15:0/0:0) + Phosphate; enzyme: Lipin 1 (LPIN1)
6. Anteisopentadecanoyl-CoA + DG(8:0/15:0/0:0) => Coenzyme A + TG(8:0/15:0/a-15:0); enzyme: Diacylglycerol O-acyltransferase 1 (DGAT1)

## Linked pathways
Glycolysis via Dihydroxyacetone phosphate

## Proteins
Glycerol-3-phosphate dehydrogenase [NAD(+)], cytoplasmic (GPD1, Q5EA88); Dihydroxyacetone phosphate acyltransferase (GNPAT, A4IF87); Lipin 1 (LPIN1, E1BPE8); Diacylglycerol O-acyltransferase 1 (DGAT1, Q8MK44); 1-acyl-sn-glycerol-3-phosphate acyltransferase alpha (AGPAT1, Q95JH2)

## Metabolites
Anteisopentadecanoyl-CoA; Coenzyme A; DG(8:0/15:0/0:0); Dihydroxyacetone phosphate; Glycerol 3-phosphate; Hydrogen Ion; LPA(8:0/0:0); NAD; NADH; Octanoyl-CoA; PA(8:0/15:0); Pentadecanoyl-CoA; Phosphate; TG(8:0/15:0/a-15:0); Water